alkane oxidation in an organism or community that the file does not name
Subsystem of Mada106 (Talon-Jost/SynCom), a genome-scale metabolic model of an organism or community that the file does not name. It holds 23 reactions and 12 genes.

1. 2,5-dioxopentanoate:NADP+ 5-oxidoreductase (rxn00196_c0), EC 1.2.1.26
   H2O + NADP + 2,5-Dioxopentanoate <=> 2 H+ + 2-Oxoglutarate + NADPH  (cytosol)
   Genes: gnl_DSMZ_unitig_0_quiver_consensus_1021411_1022826 or gnl_DSMZ_unitig_0_quiver_consensus_1032980_1034398 or gnl_DSMZ_unitig_0_quiver_consensus_1567961_1566486 or gnl_DSMZ_unitig_0_quiver_consensus_2459018_2457528 or gnl_DSMZ_unitig_0_quiver_consensus_2879809_2881311 or gnl_DSMZ_unitig_0_quiver_consensus_3071914_3070475 or gnl_DSMZ_unitig_0_quiver_consensus_3193510_3192083
   KEGG R00264; MetaNetX MNXR106443

2. Acetaldehyde:NAD+ oxidoreductase (rxn00506_c0), EC 1.2.1.5
   H2O + NAD + Acetaldehyde => 2 H+ + NADH + Acetate  (cytosol)
   Genes: gnl_DSMZ_unitig_0_quiver_consensus_1021363_1022832 or gnl_DSMZ_unitig_0_quiver_consensus_1032980_1034398 or gnl_DSMZ_unitig_0_quiver_consensus_1567961_1566486 or gnl_DSMZ_unitig_0_quiver_consensus_2459042_2457567 or gnl_DSMZ_unitig_0_quiver_consensus_2879809_2881311 or gnl_DSMZ_unitig_0_quiver_consensus_3071914_3070475
   KEGG R00710; MetaNetX MNXR95749

3. 3-aminopropanal:NAD+ oxidoreductase (rxn00653_c0), EC 1.2.1.19, 1.5.1.35
   2 H+ + NADH + beta-Alanine <=> H2O + NAD + 3-Aminopropanal  (cytosol)
   Genes: gnl_DSMZ_unitig_0_quiver_consensus_1021417_1022817 or gnl_DSMZ_unitig_0_quiver_consensus_1032980_1034398 or gnl_DSMZ_unitig_0_quiver_consensus_1567961_1566486 or gnl_DSMZ_unitig_0_quiver_consensus_2459042_2457567 or gnl_DSMZ_unitig_0_quiver_consensus_2879809_2881311 or gnl_DSMZ_unitig_0_quiver_consensus_3071914_3070475
   KEGG R00904; MetaNetX MNXR95748

4. D-Glyceraldehyde:NAD+ oxidoreductase (rxn01286_c0), EC 1.2.1.3, 1.1.1.70
   H2O + NAD + D-Glyceraldehyde => 2 H+ + NADH + Glycerate  (cytosol)
   Genes: gnl_DSMZ_unitig_0_quiver_consensus_1021411_1022826 or gnl_DSMZ_unitig_0_quiver_consensus_1032980_1034398 or gnl_DSMZ_unitig_0_quiver_consensus_1567961_1566486 or gnl_DSMZ_unitig_0_quiver_consensus_2879809_2881311 or gnl_DSMZ_unitig_0_quiver_consensus_3071914_3070475
   KEGG R01752; MetaNetX MNXR100310

5. 4-Aminobutyraldehyde:NAD+ oxidoreductase (rxn01459_c0), EC 1.2.1.3, 1.1.1.70
   H2O + NADP + 4-Aminobutanal => 2 H+ + NADPH + GABA  (cytosol)
   Genes: gnl_DSMZ_unitig_0_quiver_consensus_1021411_1022826 or gnl_DSMZ_unitig_0_quiver_consensus_1032980_1034398 or gnl_DSMZ_unitig_0_quiver_consensus_1567961_1566486 or gnl_DSMZ_unitig_0_quiver_consensus_2879809_2881311 or gnl_DSMZ_unitig_0_quiver_consensus_3071914_3070475
   KEGG R01986; MetaNetX MNXR94991

6. 4-aminobutanal:NAD+ 1-oxidoreductase (rxn01851_c0), EC 1.2.1.19, 1.5.1.35
   H2O + NAD + 4-Aminobutanal => 2 H+ + NADH + GABA  (cytosol)
   Genes: gnl_DSMZ_unitig_0_quiver_consensus_1021417_1022817 or gnl_DSMZ_unitig_0_quiver_consensus_1032980_1034398 or gnl_DSMZ_unitig_0_quiver_consensus_1567961_1566486 or gnl_DSMZ_unitig_0_quiver_consensus_2879809_2881311 or gnl_DSMZ_unitig_0_quiver_consensus_3071914_3070475
   KEGG R02549; MetaNetX MNXR95191

7. Indole-3-acetaldehyde:NAD+ oxidoreductase (rxn01937_c0), EC 1.2.1.3, 1.1.1.70
   H2O + NAD + Indoleacetaldehyde <=> 2 H+ + NADH + Indoleacetate  (cytosol)
   Genes: gnl_DSMZ_unitig_0_quiver_consensus_1021411_1022826 or gnl_DSMZ_unitig_0_quiver_consensus_1032980_1034398 or gnl_DSMZ_unitig_0_quiver_consensus_1567961_1566486 or gnl_DSMZ_unitig_0_quiver_consensus_2879809_2881311 or gnl_DSMZ_unitig_0_quiver_consensus_3071914_3070475
   KEGG R02678; MetaNetX MNXR95744

8. 2-Propyn-1-al:NAD+ oxidoreductase (rxn02106_c0), EC 1.2.1.3, 1.1.1.70
   H2O + NAD + 2-Propyn-1-al <=> 2 H+ + NADH + Propynoate  (cytosol)
   Genes: gnl_DSMZ_unitig_0_quiver_consensus_1021411_1022826 or gnl_DSMZ_unitig_0_quiver_consensus_1032980_1034398 or gnl_DSMZ_unitig_0_quiver_consensus_1567961_1566486 or gnl_DSMZ_unitig_0_quiver_consensus_2879809_2881311 or gnl_DSMZ_unitig_0_quiver_consensus_3071914_3070475
   KEGG R02940; MetaNetX MNXR107839

9. D-Glucuronolactone:NAD+ oxidoreductase (rxn02122_c0), EC 1.2.1.3, 1.1.1.70
   2 H2O + NAD + Glucurone => 3 H+ + NADH + D-Glucarate  (cytosol)
   Genes: gnl_DSMZ_unitig_0_quiver_consensus_1021411_1022826 or gnl_DSMZ_unitig_0_quiver_consensus_1032980_1034398 or gnl_DSMZ_unitig_0_quiver_consensus_1567961_1566486 or gnl_DSMZ_unitig_0_quiver_consensus_2879809_2881311 or gnl_DSMZ_unitig_0_quiver_consensus_3071914_3070475
   KEGG R02957; MetaNetX MNXR95753

10. 4-Trimethylammoniobutanal:NAD+ 1-oxidoreductase (rxn02350_c0), EC 1.2.1.47
   H2O + NAD + 4-Trimethylammoniobutanal <=> 2 H+ + NADH + gamma-butyrobetaine  (cytosol)
   Genes: gnl_DSMZ_unitig_0_quiver_consensus_1021411_1022826 or gnl_DSMZ_unitig_0_quiver_consensus_1032977_1034404 or gnl_DSMZ_unitig_0_quiver_consensus_1567967_1566525 or gnl_DSMZ_unitig_0_quiver_consensus_2459018_2457528 or gnl_DSMZ_unitig_0_quiver_consensus_2879809_2881311 or gnl_DSMZ_unitig_0_quiver_consensus_3071914_3070475 or gnl_DSMZ_unitig_0_quiver_consensus_3193510_3192083
   KEGG R03283; MetaNetX MNXR108074

11. 3,4-Dihydroxyphenylacetaldehyde:NAD+ oxidoreductase (rxn02364_c0), EC 1.2.1.29
   H2O + NAD + Protocatechuatealdehyde <=> 2 H+ + NADH + Homoprotocatechuate  (cytosol)
   Genes: gnl_DSMZ_unitig_0_quiver_consensus_1021363_1022832 or gnl_DSMZ_unitig_0_quiver_consensus_1032980_1034398 or gnl_DSMZ_unitig_0_quiver_consensus_1567961_1566486 or gnl_DSMZ_unitig_0_quiver_consensus_2459042_2457567 or gnl_DSMZ_unitig_0_quiver_consensus_2879809_2881311 or gnl_DSMZ_unitig_0_quiver_consensus_3071914_3070475
   KEGG R03300; MetaNetX MNXR94831

12. (S)-Methylmalonate semialdehyde:NAD+ oxidoreductase (rxn02729_c0), EC 1.2.1.3, 1.1.1.70
   H2O + NAD + 3-Oxo-2-methylpropanoate <=> 2 H+ + NADH + Methylmalonate  (cytosol)
   Genes: gnl_DSMZ_unitig_0_quiver_consensus_1021411_1022826 or gnl_DSMZ_unitig_0_quiver_consensus_1032980_1034398 or gnl_DSMZ_unitig_0_quiver_consensus_1567961_1566486 or gnl_DSMZ_unitig_0_quiver_consensus_2879809_2881311 or gnl_DSMZ_unitig_0_quiver_consensus_3071914_3070475

13. Imidazole acetaldehyde:NAD+ oxidoreductase (rxn02853_c0), EC 1.2.1.3, 1.1.1.70
   H2O + NAD + Imidazole acetaldehyde <=> 2 H+ + NADH + 4-Imidazoleacetate  (cytosol)
   Genes: gnl_DSMZ_unitig_0_quiver_consensus_1021411_1022826 or gnl_DSMZ_unitig_0_quiver_consensus_1032980_1034398 or gnl_DSMZ_unitig_0_quiver_consensus_1567961_1566486 or gnl_DSMZ_unitig_0_quiver_consensus_2879809_2881311 or gnl_DSMZ_unitig_0_quiver_consensus_3071914_3070475
   KEGG R04065; MetaNetX MNXR95745

14. 3alpha,7alpha-Dihydroxy-5beta-cholestan-26-al:NAD+ oxidoreductase (rxn03106_c0), EC 1.2.1.3, 1.1.1.70
   H2O + NAD + 3alpha,7alpha-Dihydroxy-5beta-cholestan-26-al <=> 2 H+ + NADH + 3alpha,7alpha-Dihydroxy-5beta-cholestanate  (cytosol)
   Genes: gnl_DSMZ_unitig_0_quiver_consensus_1021411_1022826 or gnl_DSMZ_unitig_0_quiver_consensus_1032980_1034398 or gnl_DSMZ_unitig_0_quiver_consensus_1567961_1566486 or gnl_DSMZ_unitig_0_quiver_consensus_2879809_2881311 or gnl_DSMZ_unitig_0_quiver_consensus_3071914_3070475
   KEGG R04506; MetaNetX MNXR108934

15. 3,4-Dihydroxymandelaldehyde:NAD+ oxidoreductase (rxn03335_c0), EC 1.2.1.5
   H2O + NAD + 3,4-Dihydroxymandelaldehyde <=> 2 H+ + NADH + Dihydroxymandelic acid  (cytosol)
   Genes: gnl_DSMZ_unitig_0_quiver_consensus_1021363_1022832 or gnl_DSMZ_unitig_0_quiver_consensus_1032980_1034398 or gnl_DSMZ_unitig_0_quiver_consensus_1567961_1566486 or gnl_DSMZ_unitig_0_quiver_consensus_2459042_2457567 or gnl_DSMZ_unitig_0_quiver_consensus_2879809_2881311 or gnl_DSMZ_unitig_0_quiver_consensus_3071914_3070475
   KEGG R04882; MetaNetX MNXR109188

16. 3-Methoxy-4-hydroxyphenylglycolaldehyde:NAD+ oxidoreductase (rxn03343_c0), EC 1.2.1.5
   H2O + NAD + 3-Methoxy-4-hydroxyphenylglycolaldehyde <=> 2 H+ + NADH + Vanillylmandelic acid  (cytosol)
   Genes: gnl_DSMZ_unitig_0_quiver_consensus_1021363_1022832 or gnl_DSMZ_unitig_0_quiver_consensus_1032980_1034398 or gnl_DSMZ_unitig_0_quiver_consensus_1567961_1566486 or gnl_DSMZ_unitig_0_quiver_consensus_2459042_2457567 or gnl_DSMZ_unitig_0_quiver_consensus_2879809_2881311 or gnl_DSMZ_unitig_0_quiver_consensus_3071914_3070475
   KEGG R04891; MetaNetX MNXR109196

17. 5-Hydroxyindoleacetaldehyde:NAD+ oxidoreductase (rxn03354_c0), EC 1.2.1.3, 1.1.1.70
   H2O + NAD + 5-Hydroxyindoleacetaldehyde <=> 2 H+ + NADH + 5-Hydroxyindoleacetate  (cytosol)
   Genes: gnl_DSMZ_unitig_0_quiver_consensus_1021411_1022826 or gnl_DSMZ_unitig_0_quiver_consensus_1032980_1034398 or gnl_DSMZ_unitig_0_quiver_consensus_1567961_1566486 or gnl_DSMZ_unitig_0_quiver_consensus_2879809_2881311 or gnl_DSMZ_unitig_0_quiver_consensus_3071914_3070475
   KEGG R04903; MetaNetX MNXR109205

18. N4-Acetylaminobutanal:NAD+ oxidoreductase (rxn03423_c0), EC 1.2.1.3, 1.1.1.70
   H2O + NAD + N4-Acetylaminobutanal <=> 2 H+ + NADH + 4-Acetamidobutanoate  (cytosol)
   Genes: gnl_DSMZ_unitig_0_quiver_consensus_1021411_1022826 or gnl_DSMZ_unitig_0_quiver_consensus_1032980_1034398 or gnl_DSMZ_unitig_0_quiver_consensus_1567961_1566486 or gnl_DSMZ_unitig_0_quiver_consensus_2879809_2881311 or gnl_DSMZ_unitig_0_quiver_consensus_3071914_3070475
   KEGG R05050; MetaNetX MNXR101805

19. Chloroacetaldehyde:NAD+ oxidoreductase (rxn03598_c0), EC 1.2.1.3, 1.1.1.70
   H2O + NAD + 2-Chloroethanal <=> 2 H+ + NADH + Chloroacetic acid  (cytosol)
   Genes: gnl_DSMZ_unitig_0_quiver_consensus_1021411_1022826 or gnl_DSMZ_unitig_0_quiver_consensus_1032980_1034398 or gnl_DSMZ_unitig_0_quiver_consensus_1567961_1566486 or gnl_DSMZ_unitig_0_quiver_consensus_2879809_2881311 or gnl_DSMZ_unitig_0_quiver_consensus_3071914_3070475
   KEGG R05286; MetaNetX MNXR109457

20. Aldehyde:NAD+ oxidoreductase (rxn04234_c0), EC 1.2.1.3, 1.1.1.70
   H2O + NAD + Perillaldehyde <=> 2 H+ + NADH + Perillic acid  (cytosol)
   Genes: gnl_DSMZ_unitig_0_quiver_consensus_1021411_1022826 or gnl_DSMZ_unitig_0_quiver_consensus_1032980_1034398 or gnl_DSMZ_unitig_0_quiver_consensus_1567961_1566486 or gnl_DSMZ_unitig_0_quiver_consensus_2879809_2881311 or gnl_DSMZ_unitig_0_quiver_consensus_3071914_3070475
   KEGG R06366; MetaNetX MNXR110183

21. 1-octanal dehydrogenase (NAD+) (rxn09975_c0), EC 1.2.1.3, 1.1.1.70
   H2O + NAD + octanal <=> 2 H+ + NADH + octanoate  (cytosol)
   Genes: gnl_DSMZ_unitig_0_quiver_consensus_1021411_1022826 or gnl_DSMZ_unitig_0_quiver_consensus_1032980_1034398 or gnl_DSMZ_unitig_0_quiver_consensus_1567961_1566486 or gnl_DSMZ_unitig_0_quiver_consensus_2879809_2881311 or gnl_DSMZ_unitig_0_quiver_consensus_3071914_3070475
   MetaNetX MNXR95760

22. fatty aldehyde dehydrogenase (rxn19124_c0), EC 1.2.1.3, 1.1.1.70
   H2O + NAD + 1-Octanal <=> 2 H+ + NADH + octanoate  (cytosol)
   Genes: gnl_DSMZ_unitig_0_quiver_consensus_1021411_1022826 or gnl_DSMZ_unitig_0_quiver_consensus_1032980_1034398 or gnl_DSMZ_unitig_0_quiver_consensus_1567961_1566486 or gnl_DSMZ_unitig_0_quiver_consensus_2879809_2881311 or gnl_DSMZ_unitig_0_quiver_consensus_3071914_3070475

23. 3-Butyn-1-al:NAD+ oxidoreductase (rxn33160_c0), EC 1.2.1.3, 1.1.1.70
   H2O + NAD + 3-Butyn-1-al <=> 2 H+ + NADH + 3-Butynoate  (cytosol)
   Genes: gnl_DSMZ_unitig_0_quiver_consensus_1021411_1022826 or gnl_DSMZ_unitig_0_quiver_consensus_1032980_1034398 or gnl_DSMZ_unitig_0_quiver_consensus_1567961_1566486 or gnl_DSMZ_unitig_0_quiver_consensus_2879809_2881311 or gnl_DSMZ_unitig_0_quiver_consensus_3071914_3070475

Genes: gnl_DSMZ_unitig_0_quiver_consensus_1021411_1022826, gnl_DSMZ_unitig_0_quiver_consensus_1032980_1034398, gnl_DSMZ_unitig_0_quiver_consensus_1567961_1566486, gnl_DSMZ_unitig_0_quiver_consensus_2459018_2457528, gnl_DSMZ_unitig_0_quiver_consensus_2879809_2881311, gnl_DSMZ_unitig_0_quiver_consensus_3071914_3070475, gnl_DSMZ_unitig_0_quiver_consensus_3193510_3192083, gnl_DSMZ_unitig_0_quiver_consensus_1021363_1022832, gnl_DSMZ_unitig_0_quiver_consensus_2459042_2457567, gnl_DSMZ_unitig_0_quiver_consensus_1021417_1022817, gnl_DSMZ_unitig_0_quiver_consensus_1032977_1034404, gnl_DSMZ_unitig_0_quiver_consensus_1567967_1566525